One subsystem of AGORA2 Staphylococcus aureus subsp aureus IS 105, a genome-scale metabolic model of Staphylococcus aureus subsp aureus IS 105, version 2.01: 160 reactions and 22 genes (part 2 of 2).

83. isopentadecanoyl-glycerol-3-phosphate O-acyltransferase, EC 2.3.1.15
   Glycerol 3-phosphate + proton + fa3coa,Iso-C15:0 CoA Isopentadecanoyl-CoA → 1-isopentadecanoyl-sn-glycerol 3-phosphate (13-methyl-tetradecanoyl, iso-C15) + Coenzyme A  (cytosol)
   Genes: IS105_RS15765 and IS105_RS05835
   MetaNetX MNXR28665

84. isopentadecanoyl-1-acylglycerol-3-phosphate O-acyltransferase, EC 2.3.1.51
   1-isopentadecanoyl-sn-glycerol 3-phosphate (13-methyl-tetradecanoyl, iso-C15) + fa3coa,Iso-C15:0 CoA Isopentadecanoyl-CoA → Coenzyme A + proton + 1,2-diisopentadecanoyl-sn-glycerol 3-phosphate (13-methyl-tetradecanoyl, iso-C15)  (cytosol)
   Genes: IS105_RS06225
   MetaNetX MNXR28674

85. isopentadecanoyl-phosphatidate cytidylyltransferase, EC 2.7.7.41
   CTP + proton + 1,2-diisopentadecanoyl-sn-glycerol 3-phosphate (13-methyl-tetradecanoyl, iso-C15) → CDP-1,2-diisopentadecanoylglycerol (13-methyl-tetradecanoyl, iso-C15) + Diphosphate  (cytosol)
   Genes: IS105_RS11835
   MetaNetX MNXR80504

86. isopentadecanoyl-CDPdiacylglycerolsn-glycerol-3-phosphate 3-phosphatidyltransferase, EC 2.7.8.5
   CDP-1,2-diisopentadecanoylglycerol (13-methyl-tetradecanoyl, iso-C15) + Glycerol 3-phosphate → CMP + proton + Phosphatidylglycerophosphate (13-methyltetradecanoyl, iso-C15)  (cytosol)
   Genes: IS105_RS06050
   MetaNetX MNXR28719

87. isohexadecanoyl-glycerol-3-phosphate O-acyltransferase, EC 2.3.1.15
   Glycerol 3-phosphate + proton + fa6coa,Iso-C16:0 CoA Isohexadecanoyl-CoA → 1-isohexadecanoyl-sn-glycerol 3-phosphate (14-methyl-pentadecanoyl, iso-C16) + Coenzyme A  (cytosol)
   Genes: IS105_RS15765 and IS105_RS05835
   MetaNetX MNXR28667

88. isohexadecanoyl-1-acylglycerol-3-phosphate O-acyltransferase, EC 2.3.1.51
   1-isohexadecanoyl-sn-glycerol 3-phosphate (14-methyl-pentadecanoyl, iso-C16) + fa6coa,Iso-C16:0 CoA Isohexadecanoyl-CoA → Coenzyme A + proton + 1,2-diisohexadecanoyl-sn-glycerol 3-phosphate (14-methyl-pentadecanoyl, iso-C16)  (cytosol)
   Genes: IS105_RS06225
   MetaNetX MNXR28676

89. isohexadecanoyl-phosphatidate cytidylyltransferase, EC 2.7.7.41
   CTP + proton + 1,2-diisohexadecanoyl-sn-glycerol 3-phosphate (14-methyl-pentadecanoyl, iso-C16) → CDP-1,2-diisohexadecanoylglycerol (14-methyl-pentadecanoyl, iso-C16) + Diphosphate  (cytosol)
   Genes: IS105_RS11835
   MetaNetX MNXR80506

90. isohexadecanoyl-CDPdiacylglycerolsn-glycerol-3-phosphate 3-phosphatidyltransferase, EC 2.7.8.5
   CDP-1,2-diisohexadecanoylglycerol (14-methyl-pentadecanoyl, iso-C16) + Glycerol 3-phosphate → CMP + proton + Phosphatidylglycerophosphate (14-methylpentadecanoyl, iso-C16)  (cytosol)
   Genes: IS105_RS06050
   MetaNetX MNXR28721

91. isoheptadecanoyl-glycerol-3-phosphate O-acyltransferase, EC 2.3.1.15
   Glycerol 3-phosphate + fa11coa, Iso-C17:0 CoA Isoheptadecanoyl-CoA → 1-isoheptadecanoyl-sn-glycerol 3-phosphate (15-methyl-hexadecanoyl, iso-C17) + Coenzyme A  (cytosol)
   Genes: IS105_RS05835 and IS105_RS15765
   MetaNetX MNXR28662

92. isoheptadecanoyl-1-acylglycerol-3-phosphate O-acyltransferase, EC 2.3.1.51
   1-isoheptadecanoyl-sn-glycerol 3-phosphate (15-methyl-hexadecanoyl, iso-C17) + fa11coa, Iso-C17:0 CoA Isoheptadecanoyl-CoA → Coenzyme A + 1,2-diisoheptadecanoyl-sn-glycerol 3-phosphate (15-methyl-hexadecanoyl, iso-C17)  (cytosol)
   Genes: IS105_RS06225
   MetaNetX MNXR28672

93. isoheptadecanoyl-phosphatidate cytidylyltransferase, EC 2.7.7.41
   CTP + proton + 1,2-diisoheptadecanoyl-sn-glycerol 3-phosphate (15-methyl-hexadecanoyl, iso-C17) → CDP-1,2-diisoheptadecanoylglycerol (15-methyl-hexadecanoyl, iso-C17) + Diphosphate  (cytosol)
   Genes: IS105_RS11835
   MetaNetX MNXR80501

94. isoheptadecanoyl-CDPdiacylglycerolsn-glycerol-3-phosphate 3-phosphatidyltransferase, EC 2.7.8.5
   CDP-1,2-diisoheptadecanoylglycerol (15-methyl-hexadecanoyl, iso-C17) + Glycerol 3-phosphate → CMP + proton + Phosphatidylglycerophosphate (15-methyl-hexadecanoyl, iso-C17)  (cytosol)
   Genes: IS105_RS06050
   MetaNetX MNXR28716

95. isoheptadecanoyl-Phosphatidylglycerophosphate phosphohydrolase, EC 3.1.3.27
   Water + Phosphatidylglycerophosphate (15-methyl-hexadecanoyl, iso-C17) → Phosphatidylglycerol (15-methyl-hexadecanoyl, iso-C17) + hydrogenphosphate  (cytosol)
   MetaNetX MNXR28722

96. isoheptadecanoyl-CDPdiacylglycerol-serine O-phosphatidyltransferase, EC 2.7.8.8
   CDP-1,2-diisoheptadecanoylglycerol (15-methyl-hexadecanoyl, iso-C17) + L-serine → CMP + proton + Phosphatidylserine (15-methyl-hexadecanoyl, iso-C17)  (cytosol)
   MetaNetX MNXR28683

97. isoheptadecanoyl-phosphatidylserine decarboxylase, EC 4.1.1.65
   proton + Phosphatidylserine (15-methyl-hexadecanoyl, iso-C17) → Carbon dioxide + Phosphatidylethanolamine (15-methyl-hexadecanoyl, iso-C17)  (cytosol)
   MetaNetX MNXR28689

98. isoheptadecanoyl-phosphatidic acid phosphatase, EC 3.1.3.4
   Water + 1,2-diisoheptadecanoyl-sn-glycerol 3-phosphate (15-methyl-hexadecanoyl, iso-C17) → 1,2-Diisoheptadecanoyl-sn-glycerol + hydrogenphosphate  (cytosol)
   MetaNetX MNXR28695

99. isoheptadecanoyl-Diacylglycerol kinase, EC 2.7.1.107
   1,2-Diisoheptadecanoyl-sn-glycerol + ATP → ADP + proton + 1,2-diisoheptadecanoyl-sn-glycerol 3-phosphate (15-methyl-hexadecanoyl, iso-C17)  (cytosol)
   Genes: IS105_RS17340
   MetaNetX MNXR28710

100. glycerol-3-phosphate cytidylyltransferase, EC 2.7.7.39
   CTP + Glycerol 3-phosphate + proton → CDPglycerol + Diphosphate  (cytosol)
   Genes: IS105_RS07765
   MetaNetX MNXR99874

101. Glycerol-3-Phosphate Dehydrogenase (NAD), EC 1.1.1.94
   Glycerol 3-phosphate + Nicotinamide adenine dinucleotide ⇌ Dihydroxyacetone phosphate + proton + Nicotinamide adenine dinucleotide - reduced  (cytosol)
   Genes: IS105_RS17190
   MetaNetX MNXR2438

102. glycerol-3-phosphate dehydrogenase (NADP), EC 1.1.1.94
   Glycerol 3-phosphate + Nicotinamide adenine dinucleotide phosphate → Dihydroxyacetone phosphate + proton + Nicotinamide adenine dinucleotide phosphate - reduced  (cytosol)
   Genes: IS105_RS17190
   Rhea 11099; KEGG R00844; MetaNetX MNXR99877

103. glycerol-3-phosphate dehydrogenase (ubiquinone-8), EC 1.1.99.5
   Glycerol 3-phosphate + Ubiquinone-8 → Dihydroxyacetone phosphate + Ubiquinol-8  (cytosol)
   Genes: IS105_RS05955
   MetaNetX MNXR69074

104. glycerol-3-phosphate dehydrogenase (menaquinone-8), EC 1.1.99.5
   Glycerol 3-phosphate + Menaquinone 8 → Dihydroxyacetone phosphate + Menaquinol 8  (cytosol)
   Genes: IS105_RS05955
   MetaNetX MNXR26706

105. glycerol-3-phosphate dehydrogenase (demethylmenaquinone-8), EC 1.1.99.5
   2-Demethylmenaquinone 8 + Glycerol 3-phosphate → 2-Demethylmenaquinol 8 + Dihydroxyacetone phosphate  (cytosol)
   Genes: IS105_RS05955
   MetaNetX MNXR69075

106. glycerol 3 phosphate dehydrogenase FAD irreversible
   Flavin adenine dinucleotide oxidized + Glycerol 3-phosphate → Dihydroxyacetone phosphate + Flavin adenine dinucleotide reduced  (cytosol)
   Genes: IS105_RS05955

107. Phosphatidylserine syntase (n-C18:0), EC 2.7.8.8
   CDP-1,2-dioctadecanoylglycerol + L-serine → CMP + proton + phosphatidylserine (dioctadecanoyl, n-C18:0)  (cytosol)
   MetaNetX MNXR69817

108. Phosphatidylserine decarboxylase (n-C18:0), EC 4.1.1.65
   proton + phosphatidylserine (dioctadecanoyl, n-C18:0) → Carbon dioxide + phosphatidylethanolamine (dioctadecanoyl, n-C18:0)  (cytosol)
   MetaNetX MNXR69806

109. anteisopentadecanoyl-UDP-glucosyltransferase (monoglucosyl)
   1,2-Dianteisopentadecanoyl-sn-glycerol + UDPglucose ⇌ proton + Monoglucosyl-1,2 dianteisopentadecanoylglycerol + UDP  (cytosol)
   Genes: IS105_RS09580
   MetaNetX MNXR80532

110. anteisopentadecanoyl-UDP-glucosyltransferase (diglucosyl)
   Monoglucosyl-1,2 dianteisopentadecanoylglycerol + UDPglucose ⇌ Diglucosyl-1,2 dianteisopentadecanoylglycerol + proton + UDP  (cytosol)
   Genes: IS105_RS09580
   MetaNetX MNXR80523

111. apolipoprotein N acyl transferase, EC 2.3.1.-
   Acetyl-CoA + Water + 2,3,4,5-Tetrahydrodipicolinate ⇌ N Acetyl L 2 amino 6 oxopimelate + Coenzyme A  (cytosol)
   Genes: 904781.3.261.peg
   MetaNetX MNXR7835

112. 6-carboxyhexanoate-CoA ligase, EC 6.2.1.14
   ATP + Coenzyme A + Pimelate → AMP + Pimeloyl-CoA + Diphosphate  (cytosol)
   MetaNetX MNXR1141

113. diacylglycerol kinase (n-C12:0), EC 2.7.1.107
   1,2-Diacyl-sn-glycerol (didodecanoyl, n-C12:0) + ATP → ADP + proton + 1,2-didodecanoyl-sn-glycerol 3-phosphate  (cytosol)
   Genes: IS105_RS17340
   MetaNetX MNXR94179

114. diacylglycerol kinase (n-C14:0), EC 2.7.1.107
   1,2-Diacyl-sn-glycerol (ditetradecanoyl, n-C14:0) + ATP → ADP + proton + 1,2-ditetradecanoyl-sn-glycerol 3-phosphate  (cytosol)
   Genes: IS105_RS17340
   MetaNetX MNXR94180

115. diacylglycerol kinase (n-C14:1), EC 2.7.1.107
   1,2-Diacyl-sn-glycerol (ditetradec-7-enoyl, n-C14:1) + ATP → ADP + proton + 1,2-ditetradec-7-enoyl-sn-glycerol 3-phosphate  (cytosol)
   Genes: IS105_RS17340
   MetaNetX MNXR94181

116. diacylglycerol kinase (n-C16:0), EC 2.7.1.107
   1,2-Diacyl-sn-glycerol (dihexadecanoyl, n-C16:0) + ATP → ADP + proton + 1,2-dihexadecanoyl-sn-glycerol 3-phosphate  (cytosol)
   Genes: IS105_RS17340
   MetaNetX MNXR82117

117. diacylglycerol kinase (n-C16:1), EC 2.7.1.107
   1,2-Diacyl-sn-glycerol (dihexadec-9-enoyl, n-C16:1) + ATP → ADP + proton + 1,2-dihexadec-9-enoyl-sn-glycerol 3-phosphate  (cytosol)
   Genes: IS105_RS17340
   MetaNetX MNXR94182

118. diacylglycerol kinase (n-C18:1), EC 2.7.1.107
   1,2-Diacyl-sn-glycerol (dioctadec-11-enoyl, n-C18:1) + ATP → ADP + proton + 1,2-dioctadec-11-enoyl-sn-glycerol 3-phosphate  (cytosol)
   Genes: IS105_RS17340
   MetaNetX MNXR94184

119. Glycerophosphodiester Phosphodiesterase (Glycerophosphocholine), EC 3.1.4.2, 3.1.4.46
   sn-Glycero-3-phosphocholine + Water → Choline + Glycerol 3-phosphate + proton  (cytosol)
   Genes: (IS105_RS07010 or IS105_RS09420) or (IS105_RS06260 or IS105_RS17520 or IS105_RS11135)
   Rhea 16064; KEGG R01030; MetaNetX MNXR100410

120. anteisopentadecanoyl-Diacylglycerol kinase, EC 2.7.1.107
   1,2-Dianteisopentadecanoyl-sn-glycerol + ATP → ADP + proton + 1,2-dianteisopentadecanoyl-sn-glycerol 3-phosphate (12-methyl-tetradecanoyl, anteiso-C15)  (cytosol)
   Genes: IS105_RS17340
   MetaNetX MNXR28714

121. isohexadecanoyl-Diacylglycerol kinase, EC 2.7.1.107
   1,2-Diisohexadecanoyl-sn-glycerol + ATP → ADP + proton + 1,2-diisohexadecanoyl-sn-glycerol 3-phosphate (14-methyl-pentadecanoyl, iso-C16)  (cytosol)
   Genes: IS105_RS17340
   MetaNetX MNXR28715

122. isopentadecanoyl-Diacylglycerol kinase, EC 2.7.1.107
   1,2-Diisopentadecanoyl-sn-glycerol + ATP → ADP + proton + 1,2-diisopentadecanoyl-sn-glycerol 3-phosphate (13-methyl-tetradecanoyl, iso-C15)  (cytosol)
   Genes: IS105_RS17340
   MetaNetX MNXR28713

123. isotetradecanoyl-Diacylglycerol kinase, EC 2.7.1.107
   1,2-Diisotetradecanoyl-sn-glycerol + ATP → ADP + proton + 1,2-diisotetradecanoyl-sn-glycerol 3-phosphate (12-methyl-tridecanoyl, iso-C14)  (cytosol)
   Genes: IS105_RS17340
   MetaNetX MNXR28712

124. Lysophospholipase L1 (2-acylglycerophosphoethanolamine, n-C12:0), EC 3.1.1.5
   1-Acyl-sn-glycero-3-phosphoethanolamine (n-C12:0) + Water → laurate + sn-Glycero-3-phosphoethanolamine + proton  (cytosol)
   Genes: IS105_RS05950 or IS105_RS05440
   MetaNetX MNXR94194

125. Glycerophosphodiester phosphodiesterase (Glycerophosphoethanolamine), EC 3.1.4.46
   sn-Glycero-3-phosphoethanolamine + Water → Ethanolamine + Glycerol 3-phosphate + proton  (cytosol)
   Genes: (IS105_RS09420 or IS105_RS07010) or (IS105_RS11135 or IS105_RS06260 or IS105_RS17520)
   MetaNetX MNXR2803

126. Lysophospholipase L1 (2-acylglycerophosphoethanolamine, n-C14:0), EC 3.1.1.5
   1-Acyl-sn-glycero-3-phosphoethanolamine (n-C14:0) + Water → sn-Glycero-3-phosphoethanolamine + proton + tetradecanoate (n-C14:0)  (cytosol)
   Genes: IS105_RS05950 or IS105_RS05440
   MetaNetX MNXR3277

127. Lysophospholipase L1 (2-acylglycerophosphoethanolamine, n-C14:1), EC 3.1.1.5
   1-Acyl-sn-glycero-3-phosphoethanolamine (n-C14:1) + Water → sn-Glycero-3-phosphoethanolamine + proton + tetradecenoate (n-C14:1)  (cytosol)
   Genes: IS105_RS05440 or IS105_RS05950
   MetaNetX MNXR94195

128. Lysophospholipase L1 (2-acylglycerophosphoethanolamine, n-C16:0), EC 3.1.1.5
   1-Acyl-sn-glycero-3-phosphoethanolamine (n-C16:0) + Water → sn-Glycero-3-phosphoethanolamine + proton + Hexadecanoate (n-C16:0)  (cytosol)
   Genes: IS105_RS05950 or IS105_RS05440
   MetaNetX MNXR3279

129. Lysophospholipase L1 (2-acylglycerophosphoethanolamine, n-C16:1), EC 3.1.1.5
   1-Acyl-sn-glycero-3-phosphoethanolamine (n-C16:1) + Water → sn-Glycero-3-phosphoethanolamine + proton + Hexadecenoate (n-C16:1)  (cytosol)
   Genes: IS105_RS05440 or IS105_RS05950
   MetaNetX MNXR94196

130. Lysophospholipase L1 (2-acylglycerophosphoethanolamine, n-C18:0), EC 3.1.1.5
   1-Acyl-sn-glycero-3-phosphoethanolamine (n-C18:0) + Water → sn-Glycero-3-phosphoethanolamine + proton + octadecanoate (n-C18:0)  (cytosol)
   Genes: IS105_RS05950 or IS105_RS05440
   MetaNetX MNXR80382

131. Lysophospholipase L1 (2-acylglycerophosphoethanolamine, n-C18:1), EC 3.1.1.5
   1-Acyl-sn-glycero-3-phosphoethanolamine (n-C18:1) + Water → sn-Glycero-3-phosphoethanolamine + proton + octadecenoate (n-C18:1)  (cytosol)
   Genes: IS105_RS05950 or IS105_RS05440
   MetaNetX MNXR80383

132. Lysophospholipase L1 (2-acylglycerophosphoglycerol, n-C12:0), EC 3.1.1.5
   1-Acyl-sn-glycero-3-phosphoglycerol (n-C12:0) + Water → laurate + Glycerophosphoglycerol + proton  (cytosol)
   Genes: IS105_RS05440 or IS105_RS05950
   MetaNetX MNXR94197

133. Glycerophosphodiester phosphodiesterase (Glycerophosphoglycerol), EC 3.1.4.46
   Glycerophosphoglycerol + Water → Glycerol 3-phosphate + Glycerol + proton  (cytosol)
   Genes: (IS105_RS09420 or IS105_RS07010) or (IS105_RS06260 or IS105_RS17520 or IS105_RS11135)
   MetaNetX MNXR69183

134. Lysophospholipase L1 (2-acylglycerophosphoglycerol, n-C14:0), EC 3.1.1.5
   1-Acyl-sn-glycero-3-phosphoglycerol (n-C14:0) + Water → Glycerophosphoglycerol + proton + tetradecanoate (n-C14:0)  (cytosol)
   Genes: IS105_RS05950 or IS105_RS05440
   MetaNetX MNXR94198

135. Lysophospholipase L1 (2-acylglycerophosphoglycerol, n-C14:1), EC 3.1.1.5
   1-Acyl-sn-glycero-3-phosphoglycerol (n-C14:1) + Water → Glycerophosphoglycerol + proton + tetradecenoate (n-C14:1)  (cytosol)
   Genes: IS105_RS05950 or IS105_RS05440
   MetaNetX MNXR94199

136. Lysophospholipase L1 (2-acylglycerophosphoglycerol, n-C16:0), EC 3.1.1.5
   1-Acyl-sn-glycero-3-phosphoglycerol (n-C16:0) + Water → Glycerophosphoglycerol + proton + Hexadecanoate (n-C16:0)  (cytosol)
   Genes: IS105_RS05440 or IS105_RS05950
   MetaNetX MNXR94200

137. Lysophospholipase L1 (2-acylglycerophosphoglycerol, n-C16:1), EC 3.1.1.5
   1-Acyl-sn-glycero-3-phosphoglycerol (n-C16:1) + Water → Glycerophosphoglycerol + proton + Hexadecenoate (n-C16:1)  (cytosol)
   Genes: IS105_RS05440 or IS105_RS05950
   MetaNetX MNXR94201

138. Lysophospholipase L1 (2-acylglycerophosphoglycerol, n-C18:0), EC 3.1.1.5
   1-Acyl-sn-glycero-3-phosphoglycerol (n-C18:0) + Water → Glycerophosphoglycerol + proton + octadecanoate (n-C18:0)  (cytosol)
   Genes: IS105_RS05440 or IS105_RS05950
   MetaNetX MNXR94202

139. Lysophospholipase L1 (2-acylglycerophosphoglycerol, n-C18:1), EC 3.1.1.5
   1-Acyl-sn-glycero-3-phosphoglycerol (n-C18:1) + Water → Glycerophosphoglycerol + proton + octadecenoate (n-C18:1)  (cytosol)
   Genes: IS105_RS05950 or IS105_RS05440
   MetaNetX MNXR69346

140. Lysophospholipase L2 (2-acylglycerophosphotidate, n-C12:0), EC 3.1.1.5
   2-dodecanoyl-sn-glycerol 3-phosphate + Water → laurate + Glycerol 3-phosphate + 2 proton  (cytosol)
   Genes: IS105_RS05950 or IS105_RS05440
   MetaNetX MNXR69347

141. Lysophospholipase L2 (2-acylglycerophosphotidate, n-C14:0), EC 3.1.1.5
   2-tetradecanoyl-sn-glycerol 3-phosphate + Water → Glycerol 3-phosphate + 2 proton + tetradecanoate (n-C14:0)  (cytosol)
   Genes: IS105_RS05950 or IS105_RS05440
   MetaNetX MNXR69348

142. Lysophospholipase L2 (2-acylglycerophosphotidate, n-C14:1), EC 3.1.1.5
   2-tetradec-7-enoyl-sn-glycerol 3-phosphate + Water → Glycerol 3-phosphate + 2 proton + tetradecenoate (n-C14:1)  (cytosol)
   Genes: IS105_RS05950 or IS105_RS05440
   MetaNetX MNXR69349

143. Lysophospholipase L2 (2-acylglycerophosphotidate, n-C16:0), EC 3.1.1.5
   2-hexadecanoyl-sn-glycerol 3-phosphate + Water → Glycerol 3-phosphate + 2 proton + Hexadecanoate (n-C16:0)  (cytosol)
   Genes: IS105_RS05950 or IS105_RS05440
   MetaNetX MNXR83224

144. Lysophospholipase L2 (2-acylglycerophosphotidate, n-C16:1), EC 3.1.1.5
   2-hexadec-9-enoyl-sn-glycerol 3-phosphate + Water → Glycerol 3-phosphate + 2 proton + Hexadecenoate (n-C16:1)  (cytosol)
   Genes: IS105_RS05950 or IS105_RS05440
   MetaNetX MNXR80385

145. Lysophospholipase L2 (2-acylglycerophosphotidate, n-C18:0), EC 3.1.1.5
   2-octadecanoyl-sn-glycerol 3-phosphate + Water → Glycerol 3-phosphate + 2 proton + octadecanoate (n-C18:0)  (cytosol)
   Genes: IS105_RS05440 or IS105_RS05950
   MetaNetX MNXR83225

146. Lysophospholipase L2 (2-acylglycerophosphotidate, n-C18:1), EC 3.1.1.5
   2-octadec-11-enoyl-sn-glycerol 3-phosphate + Water → Glycerol 3-phosphate + 2 proton + octadecenoate (n-C18:1)  (cytosol)
   Genes: IS105_RS05440 or IS105_RS05950
   MetaNetX MNXR69352

147. Lysophospholipase L2 (2-acylglycerophosphoethanolamine, n-C12:0), EC 3.1.1.5
   2-Acyl-sn-glycero-3-phosphoethanolamine (n-C12:0) + Water → laurate + sn-Glycero-3-phosphoethanolamine + proton  (cytosol)
   Genes: IS105_RS05950 or IS105_RS05440
   MetaNetX MNXR94217

148. Lysophospholipase L2 (2-acylglycerophosphoethanolamine, n-C14:0), EC 3.1.1.5
   2-Acyl-sn-glycero-3-phosphoethanolamine (n-C14:0) + Water → sn-Glycero-3-phosphoethanolamine + proton + tetradecanoate (n-C14:0)  (cytosol)
   Genes: IS105_RS05440 or IS105_RS05950
   MetaNetX MNXR3312

149. Lysophospholipase L2 (2-acylglycerophosphoethanolamine, n-C14:1), EC 3.1.1.5
   2-Acyl-sn-glycero-3-phosphoethanolamine (n-C14:1) + Water → sn-Glycero-3-phosphoethanolamine + proton + tetradecenoate (n-C14:1)  (cytosol)
   Genes: IS105_RS05440 or IS105_RS05950
   MetaNetX MNXR94218

150. Lysophospholipase L2 (2-acylglycerophosphoethanolamine, n-C16:0), EC 3.1.1.5
   2-Acyl-sn-glycero-3-phosphoethanolamine (n-C16:0) + Water → sn-Glycero-3-phosphoethanolamine + proton + Hexadecanoate (n-C16:0)  (cytosol)
   Genes: IS105_RS05440 or IS105_RS05950
   MetaNetX MNXR69370

151. Lysophospholipase L2 (2-acylglycerophosphoethanolamine, n-C16:1), EC 3.1.1.5
   2-Acyl-sn-glycero-3-phosphoethanolamine (n-C16:1) + Water → sn-Glycero-3-phosphoethanolamine + proton + Hexadecenoate (n-C16:1)  (cytosol)
   Genes: IS105_RS05440 or IS105_RS05950
   MetaNetX MNXR94219

152. Lysophospholipase L2 (2-acylglycerophosphoethanolamine, n-C18:0), EC 3.1.1.5
   2-Acyl-sn-glycero-3-phosphoethanolamine (n-C18:0) + Water → sn-Glycero-3-phosphoethanolamine + proton + octadecanoate (n-C18:0)  (cytosol)
   Genes: IS105_RS05950 or IS105_RS05440
   MetaNetX MNXR69371

153. Lysophospholipase L2 (2-acylglycerophosphoethanolamine, n-C18:1), EC 3.1.1.5
   2-Acyl-sn-glycero-3-phosphoethanolamine (n-C18:1) + Water → sn-Glycero-3-phosphoethanolamine + proton + octadecenoate (n-C18:1)  (cytosol)
   Genes: IS105_RS05950 or IS105_RS05440
   MetaNetX MNXR94220

154. Lysophospholipase L2 (2-acylglycerophosphoglycerol, n-C12:0), EC 3.1.1.5
   2-Acyl-sn-glycero-3-phosphoglycerol (n-C12:0) + Water → laurate + Glycerophosphoglycerol + proton  (cytosol)
   Genes: IS105_RS05950 or IS105_RS05440
   MetaNetX MNXR94221

155. Lysophospholipase L2 (2-acylglycerophosphoglycerol, n-C14:0), EC 3.1.1.5
   2-Acyl-sn-glycero-3-phosphoglycerol (n-C14:0) + Water → Glycerophosphoglycerol + proton + tetradecanoate (n-C14:0)  (cytosol)
   Genes: IS105_RS05440 or IS105_RS05950
   MetaNetX MNXR94222

156. Lysophospholipase L2 (2-acylglycerophosphoglycerol, n-C14:1), EC 3.1.1.5
   2-Acyl-sn-glycero-3-phosphoglycerol (n-C14:1) + Water → Glycerophosphoglycerol + proton + tetradecenoate (n-C14:1)  (cytosol)
   Genes: IS105_RS05950 or IS105_RS05440
   MetaNetX MNXR94223

157. Lysophospholipase L2 (2-acylglycerophosphoglycerol, n-C16:0), EC 3.1.1.5
   2-Acyl-sn-glycero-3-phosphoglycerol (n-C16:0) + Water → Glycerophosphoglycerol + proton + Hexadecanoate (n-C16:0)  (cytosol)
   Genes: IS105_RS05440 or IS105_RS05950
   MetaNetX MNXR94224

158. Lysophospholipase L2 (2-acylglycerophosphoglycerol, n-C16:1), EC 3.1.1.5
   2-Acyl-sn-glycero-3-phosphoglycerol (n-C16:1) + Water → Glycerophosphoglycerol + proton + Hexadecenoate (n-C16:1)  (cytosol)
   Genes: IS105_RS05950 or IS105_RS05440
   MetaNetX MNXR94225

159. Lysophospholipase L2 (2-acylglycerophosphoglycerol, n-C18:0), EC 3.1.1.5
   2-Acyl-sn-glycero-3-phosphoglycerol (n-C18:0) + Water → Glycerophosphoglycerol + proton + octadecanoate (n-C18:0)  (cytosol)
   Genes: IS105_RS05440 or IS105_RS05950
   MetaNetX MNXR94226

160. Lysophospholipase L2 (2-acylglycerophosphoglycerol, n-C18:1), EC 3.1.1.5
   2-Acyl-sn-glycero-3-phosphoglycerol (n-C18:1) + Water → Glycerophosphoglycerol + proton + octadecenoate (n-C18:1)  (cytosol)
   Genes: IS105_RS05950 or IS105_RS05440
   MetaNetX MNXR94227

Subsystem: Glycerophospholipid metabolism